Pathway: Microbial metabolism in diverse environments - Pseudodesulfovibrio nedwellii
KEGG pathway pnw01120
Organism: Pseudodesulfovibrio nedwellii (Prokaryotes > Bacteria > Thermodesulfobacteriota > Pseudodesulfovibrio)
The steps and any description are KEGG's general ones. This genome's genes are matched to them by orthology.
Class: Pathway map

## Pentose phosphate pathway, non-oxidative phase, fructose-6P => ribose-5P (module M00007, complete in this genome)
(1) D-Fructose 6-phosphate + D-Glyceraldehyde 3-phosphate <=> D-Erythrose 4-phosphate + D-Xylulose 5-phosphate (R01067, EC 2.2.1.1). Catalysed by transketolase: SYK_15860, tktB (SYK_15870), SYK_24770.
(2) D-Erythrose 4-phosphate + D-Fructose 6-phosphate <=> Sedoheptulose 7-phosphate + D-Glyceraldehyde 3-phosphate. Sedoheptulose 7-phosphate + D-Glyceraldehyde 3-phosphate <=> D-Erythrose 4-phosphate + D-Fructose 6-phosphate (R08575, EC 2.2.1.2). Catalysed by transaldolase: SYK_19610.
(3) Sedoheptulose 7-phosphate + D-Glyceraldehyde 3-phosphate <=> D-Ribose 5-phosphate + D-Xylulose 5-phosphate (R01641, EC 2.2.1.1). Catalysed by transketolase: SYK_15860, tktB, SYK_24770.
(4) D-Xylulose 5-phosphate <=> D-Ribulose 5-phosphate. D-Ribulose 5-phosphate <=> D-Xylulose 5-phosphate (R01529, EC 5.1.3.1). Catalysed by ribulose-phosphate 3-epimerase: rpe (SYK_34440).
(5) D-Ribulose 5-phosphate <=> D-Ribose 5-phosphate. D-Ribose 5-phosphate <=> D-Ribulose 5-phosphate (R01056, EC 5.3.1.6). Catalysed by ribose 5-phosphate isomerase B: SYK_24780.

## Dissimilatory sulfate reduction, sulfate => H2S (module M00596, complete in this genome)
(1) Sulfate <=> Adenylyl sulfate. ATP + Sulfate <=> Diphosphate + Adenylyl sulfate (R00529, EC 2.7.7.4). Catalysed by sulfate adenylyltransferase: sat (SYK_21030).
(2) Adenylyl sulfate <=> Sulfite. AMP + Sulfite + FAD <=> Adenylyl sulfate + FADH2 (R08553, EC 1.8.99.2). Catalysed by adenylylsulfate reductase, subunit A: aprA (SYK_21010); adenylylsulfate reductase, subunit B: aprB (SYK_21020).
(3) Sulfite <=> Protein-trisulfide. Protein-trisulfide + NAD+ + 3 H2O <=> Protein dithiol + Sulfite + NADH + H+ (R00861, EC 1.8.1.22). Catalysed by dissimilatory sulfite reductase alpha subunit: dsvA (SYK_28400); dissimilatory sulfite reductase beta subunit: dsvB (SYK_28410).
(4) Protein-trisulfide <=> Hydrogen sulfide. Hydrogen sulfide + Protein dithiol + 2 p-Benzoquinone <=> Protein-trisulfide + 2 Hydroquinone (R13227, EC 1.8.5.10). Catalysed by [DsrC]-trisulfide reductase subunit M: SYK_20540; [DsrC]-trisulfide reductase subunit K: SYK_20530; [DsrC]-trisulfide reductase subunit O: SYK_20510; [DsrC]-trisulfide reductase subunit P: SYK_20500.

## Phosphate acetyltransferase-acetate kinase pathway, acetyl-CoA => acetate (module M00579, complete in this genome)
(1) Acetyl-CoA <=> Acetyl phosphate. Acetyl-CoA + Orthophosphate <=> CoA + Acetyl phosphate (R00230, EC 2.3.1.8). Catalysed by phosphate acetyltransferase: pta_1 (SYK_05480), pta_2 (SYK_11520).
(2) Acetyl phosphate <=> Acetate. ATP + Acetate <=> ADP + Acetyl phosphate (R00315, EC 2.7.2.1). Catalysed by acetate kinase: ackA_1 (SYK_05470), ackA_2 (SYK_11530).

## Reductive citrate cycle (Arnon-Buchanan cycle) (module M00173, partly present)
(1) Acetyl-CoA <=> Pyruvate. 2 Reduced ferredoxin + Acetyl-CoA + CO2 + 2 H+ <=> 2 Oxidized ferredoxin + Pyruvate + CoA (R01196, EC 1.2.7.1, 1.2.7.11). Catalysed by 2-oxoglutarate/2-oxoacid ferredoxin oxidoreductase subunit alpha: SYK_01750, porA (SYK_07490), SYK_15450, SYK_23200; 2-oxoglutarate/2-oxoacid ferredoxin oxidoreductase subunit beta: SYK_01760, porB (SYK_07480), SYK_15440, SYK_23210, SYK_31060; pyruvate-ferredoxin/flavodoxin oxidoreductase: poR_1 (SYK_05460), poR_2 (SYK_08090), poR_3 (SYK_11480). Alternatively: Pyruvate + CoA + Oxidized flavodoxin <=> Acetyl-CoA + CO2 + Reduced flavodoxin (R10866, EC 1.2.8.1). Catalysed by pyruvate-ferredoxin/flavodoxin oxidoreductase: poR_1, poR_2, poR_3.
(2) Pyruvate <=> Phosphoenolpyruvate. ATP + Pyruvate + H2O <=> AMP + Phosphoenolpyruvate + Orthophosphate (R00199, EC 2.7.9.2). Catalysed by pyruvate, water dikinase: SYK_04960, SYK_13720, SYK_14730, SYK_30070.
(3) Phosphoenolpyruvate <=> Oxaloacetate. Reaction R00345. No gene is listed for this step.
* Alternative to steps 2-3: Pyruvate <=> Oxaloacetate. ATP + Pyruvate + HCO3- <=> ADP + Orthophosphate + Oxaloacetate (R00344, EC 6.4.1.1). Catalysed by pyruvate carboxylase: SYK_04950.
(4) Oxaloacetate <=> (S)-Malate. Reaction R00342. No gene is listed for this step.
(5) (S)-Malate <=> Fumarate. (S)-Malate <=> Fumarate + H2O (R01082, EC 4.2.1.2). Catalysed by fumarate hydratase subunit alpha: SYK_05590, SYK_09910; fumarate hydratase subunit beta: SYK_05580, SYK_09900; fumarate hydratase, class II: fumC2 (SYK_22500).
(6) Fumarate <=> Succinate. Quinone + Succinate <=> Hydroquinone + Fumarate (R02164, EC 1.3.5.1). Catalysed by succinate dehydrogenase flavoprotein subunit: fdrA_1 (SYK_05610), fdrA_2 (SYK_09930); succinate dehydrogenase iron-sulfur subunit: frdB_1 (SYK_05600), frdB_2 (SYK_09920); succinate dehydrogenase subunit C: frdC_1 (SYK_05620), frdC_2 (SYK_09940).
(7) Succinate <=> Succinyl-CoA. ATP + Succinate + CoA <=> ADP + Orthophosphate + Succinyl-CoA (R00405, EC 6.2.1.5). Catalysed by succinyl-CoA synthetase alpha subunit: sucCD (SYK_04910).
(8) Succinyl-CoA <=> 2-Oxoglutarate. 2 Reduced ferredoxin + Succinyl-CoA + CO2 + 2 H+ <=> 2 Oxidized ferredoxin + 2-Oxoglutarate + CoA (R01197, EC 1.2.7.11, 1.2.7.3). Catalysed by 2-oxoglutarate/2-oxoacid ferredoxin oxidoreductase subunit alpha: SYK_01750, porA, SYK_15450, SYK_23200; 2-oxoglutarate/2-oxoacid ferredoxin oxidoreductase subunit beta: SYK_01760, porB, SYK_15440, SYK_23210, SYK_31060; 2-oxoglutarate ferredoxin oxidoreductase subunit delta: SYK_01740, SYK_15420, SYK_23190; 2-oxoglutarate ferredoxin oxidoreductase subunit gamma: SYK_01770, SYK_15430, SYK_23220, SYK_31070.
(9) 2-Oxoglutarate <=> Isocitrate. Isocitrate + NADP+ <=> 2-Oxoglutarate + CO2 + NADPH + H+ (R00267, EC 1.1.1.42). Catalysed by isocitrate dehydrogenase: icd (SYK_32590).
(10) Isocitrate <=> cis-Aconitate. Isocitrate <=> cis-Aconitate + H2O (R01900, EC 4.2.1.3). Catalysed by aconitate hydratase: SYK_21070.
(11) cis-Aconitate <=> Citrate. Citrate <=> cis-Aconitate + H2O (R01325, EC 4.2.1.3). Catalysed by aconitate hydratase: SYK_21070.
(12) Citrate <=> (3S)-Citryl-CoA. Reaction R01322. No gene is listed for this step.
(13) (3S)-Citryl-CoA <=> Oxaloacetate + Acetyl-CoA. Reaction R00354. No gene is listed for this step.

## Reductive pentose phosphate cycle (Calvin cycle) (module M00165, partly present)
(1) CO2 + D-Ribulose 1,5-bisphosphate <=> 3-Phospho-D-glycerate. Reaction R00024. No gene is listed for this step.
(2) 3-Phospho-D-glycerate <=> 3-Phospho-D-glyceroyl phosphate. ATP + 3-Phospho-D-glycerate <=> ADP + 3-Phospho-D-glyceroyl phosphate (R01512, EC 2.7.2.3). Catalysed by phosphoglycerate kinase: pgk (SYK_05390).
(3) 3-Phospho-D-glyceroyl phosphate <=> D-Glyceraldehyde 3-phosphate. D-Glyceraldehyde 3-phosphate + Orthophosphate + NAD+ <=> 3-Phospho-D-glyceroyl phosphate + NADH + H+ (R01061, EC 1.2.1.12). Catalysed by glyceraldehyde 3-phosphate dehydrogenase (phosphorylating): gap-2 (SYK_04330).
(4) D-Glyceraldehyde 3-phosphate <=> Glycerone phosphate (R01015, EC 5.3.1.1). Catalysed by triosephosphate isomerase (TIM): tpiA (SYK_05400).
(5) D-Glyceraldehyde 3-phosphate + Glycerone phosphate <=> D-Fructose 1,6-bisphosphate. D-Fructose 1,6-bisphosphate <=> Glycerone phosphate + D-Glyceraldehyde 3-phosphate (R01068, EC 4.1.2.13). Catalysed by fructose-bisphosphate aldolase, class II: SYK_17250; fructose-bisphosphate aldolase, class I: aroA'_2 (SYK_21880); fructose-bisphosphate aldolase / 2-amino-3,7-dideoxy-D-threo-hept-6-ulosonate synthase: aroA'_1 (SYK_09670), aroA'_3 (SYK_31790).
(6) D-Fructose 1,6-bisphosphate <=> D-Fructose 6-phosphate. D-Fructose 1,6-bisphosphate + H2O <=> D-Fructose 6-phosphate + Orthophosphate (R00762, EC 3.1.3.11). Catalysed by fructose-1,6-bisphosphatase II: glpX (SYK_24760); fructose-1,6-bisphosphatase I: fbp (SYK_03530).
(7) D-Fructose 6-phosphate + D-Glyceraldehyde 3-phosphate <=> D-Erythrose 4-phosphate + D-Xylulose 5-phosphate. Reaction R01067 (SYK_15860, tktB, SYK_24770), as in step 1 of module M00007.
(8) D-Erythrose 4-phosphate + Glycerone phosphate <=> Sedoheptulose 1,7-bisphosphate. Sedoheptulose 1,7-bisphosphate <=> Glycerone phosphate + D-Erythrose 4-phosphate (R01829, EC 4.1.2.13). Catalysed by fructose-bisphosphate aldolase, class II: SYK_17250; fructose-bisphosphate aldolase, class I: aroA'_2.
(9) From the product of step 7: D-Erythrose 4-phosphate + D-Fructose 6-phosphate <=> Sedoheptulose 7-phosphate + D-Glyceraldehyde 3-phosphate. Reaction R08575 (SYK_19610), as in step 2 of module M00007.
(10) From the product of step 8: Sedoheptulose 1,7-bisphosphate <=> Sedoheptulose 7-phosphate. Reaction R01845. No gene is listed for this step.
(11) Sedoheptulose 7-phosphate + D-Glyceraldehyde 3-phosphate <=> D-Ribose 5-phosphate + D-Xylulose 5-phosphate. Reaction R01641 (SYK_15860, tktB, SYK_24770), as in step 3 of module M00007.
(12) D-Ribose 5-phosphate <=> D-Ribulose 5-phosphate. Reaction R01056 (SYK_24780), as in step 5 of module M00007.
(13) From the product of step 11: D-Xylulose 5-phosphate <=> D-Ribulose 5-phosphate. Reaction R01529 (rpe), as in step 4 of module M00007.
(14) D-Ribulose 5-phosphate <=> D-Ribulose 1,5-bisphosphate. Reaction R01523. No gene is listed for this step.

## Pentose phosphate pathway (Pentose phosphate cycle) (module M00004, partly present)
(1) beta-D-Glucose 6-phosphate <=> D-Glucono-1,5-lactone 6-phosphate. Reaction R02736 or R10907. No gene is listed for this step.
(2) D-Glucono-1,5-lactone 6-phosphate <=> 6-Phospho-D-gluconate. Reaction R02035. No gene is listed for this step.
(3) 6-Phospho-D-gluconate <=> D-Ribulose 5-phosphate. Reaction R01528 or R10221. No gene is listed for this step.
(4) D-Ribulose 5-phosphate <=> D-Xylulose 5-phosphate. Reaction R01529 (rpe), as in step 4 of module M00007.
(5) From the product of step 3: D-Ribulose 5-phosphate <=> D-Ribose 5-phosphate. Reaction R01056 (SYK_24780), as in step 5 of module M00007.
(6) D-Ribose 5-phosphate + D-Xylulose 5-phosphate <=> Sedoheptulose 7-phosphate + D-Glyceraldehyde 3-phosphate. Reaction R01641 (SYK_15860, tktB, SYK_24770), as in step 3 of module M00007.
(7) Sedoheptulose 7-phosphate + D-Glyceraldehyde 3-phosphate <=> D-Erythrose 4-phosphate + D-Fructose 6-phosphate. Reaction R08575 (SYK_19610), as in step 2 of module M00007.
(8) D-Erythrose 4-phosphate + D-Xylulose 5-phosphate <=> D-Fructose 6-phosphate + D-Glyceraldehyde 3-phosphate. Reaction R01067 (SYK_15860, tktB, SYK_24770), as in step 1 of module M00007.
(9) D-Fructose 6-phosphate <=> alpha-D-Glucose 6-phosphate. alpha-D-Glucose 6-phosphate <=> D-Fructose 6-phosphate (R13199, EC 5.3.1.9). Catalysed by glucose-6-phosphate isomerase: pgi (SYK_27130).
(10) alpha-D-Glucose 6-phosphate <=> beta-D-Glucose 6-phosphate (R02739, EC 5.3.1.9). Catalysed by glucose-6-phosphate isomerase: pgi.

## Reductive acetyl-CoA pathway (Wood-Ljungdahl pathway) (module M00377, partly present)
(1) CO2 <=> CO. CO + H2O + 2 Oxidized ferredoxin <=> CO2 + 2 Reduced ferredoxin + 2 H+ (R07157, EC 1.2.7.4). Catalysed by anaerobic carbon-monoxide dehydrogenase iron sulfur subunit: SYK_05950; anaerobic carbon-monoxide dehydrogenase catalytic subunit: cooS (SYK_25290).
(2) From the substrate of step 1: CO2 <=> Formate. Formate + NADP+ <=> CO2 + NADPH + H+ (R00134, EC 1.17.1.10). Catalysed by formate dehydrogenase (NADP+) alpha subunit: SYK_15590; formate dehydrogenase (NADP+) beta subunit: SYK_05490, SYK_08600.
(3) Formate + Tetrahydrofolate <=> 10-Formyltetrahydrofolate. Reaction R00943. No gene is listed for this step.
(4) 10-Formyltetrahydrofolate <=> 5,10-Methenyltetrahydrofolate. 5,10-Methenyltetrahydrofolate + H2O <=> 10-Formyltetrahydrofolate + H+ (R01655, EC 3.5.4.9). Catalysed by methylenetetrahydrofolate dehydrogenase (NADP+) / methenyltetrahydrofolate cyclohydrolase: folD (SYK_24710).
(5) 5,10-Methenyltetrahydrofolate <=> 5,10-Methylenetetrahydrofolate. 5,10-Methylenetetrahydrofolate + NADP+ <=> 5,10-Methenyltetrahydrofolate + NADPH (R01220, EC 1.5.1.5). Catalysed by methylenetetrahydrofolate dehydrogenase (NADP+) / methenyltetrahydrofolate cyclohydrolase: folD.
(6) 5,10-Methylenetetrahydrofolate <=> 5-Methyltetrahydrofolate. 5-Methyltetrahydrofolate + NAD+ <=> 5,10-Methylenetetrahydrofolate + NADH + H+ (R07168, EC 1.5.1.54). Catalysed by methylenetetrahydrofolate reductase (NADH): metF (SYK_08840).
(7) CO + 5-Methyltetrahydrofolate <=> Tetrahydrofolate + Acetyl-CoA. Reaction R02289 then R08433 or R10243. No gene is listed for this step.

## Semi-phosphorylative Entner-Doudoroff pathway, gluconate => glycerate-3P (module M00308, partly present)
(1) D-Gluconic acid <=> 2-Dehydro-3-deoxy-D-gluconate. Reaction R01538. No gene is listed for this step.
(2) 2-Dehydro-3-deoxy-D-gluconate <=> 2-Dehydro-3-deoxy-6-phospho-D-gluconate. ATP + 2-Dehydro-3-deoxy-D-gluconate <=> ADP + 2-Dehydro-3-deoxy-6-phospho-D-gluconate (R01541, EC 2.7.1.45). Catalysed by 2-dehydro-3-deoxygluconokinase: SYK_09320.
(3) 2-Dehydro-3-deoxy-6-phospho-D-gluconate <=> D-Glyceraldehyde 3-phosphate + Pyruvate (R05605, EC 4.1.2.14). Catalysed by 2-dehydro-3-deoxyphosphogluconate aldolase / (4S)-4-hydroxy-2-oxoglutarate aldolase: SYK_09310.
(4) D-Glyceraldehyde 3-phosphate <=> 3-Phospho-D-glyceroyl phosphate. Reaction R01061 (gap-2), as in step 3 of module M00165.
(5) 3-Phospho-D-glyceroyl phosphate <=> 3-Phospho-D-glycerate. Reaction R01512 (pgk), as in step 2 of module M00165.

## Assimilatory sulfate reduction, sulfate => H2S (module M00176, partly present)
(1) Sulfate <=> Adenylyl sulfate. Reaction R00529 (sat), as in step 1 of module M00596.
(2) Adenylyl sulfate <=> 3'-Phosphoadenylyl sulfate. ATP + Adenylyl sulfate <=> ADP + 3'-Phosphoadenylyl sulfate (R00509, EC 2.7.1.25). Catalysed by adenylylsulfate kinase: cysC_1 (SYK_07870), cysC_2 (SYK_28530).
(3) 3'-Phosphoadenylyl sulfate <=> Sulfite. Thioredoxin + 3'-Phosphoadenylyl sulfate <=> Thioredoxin disulfide + Sulfite + Adenosine 3',5'-bisphosphate (R02021, EC 1.8.4.8). Catalysed by phosphoadenosine phosphosulfate reductase: SYK_16850.
(4) Sulfite <=> Hydrogen sulfide. Reaction R00858 or R00859. No gene is listed for this step.

## Further reactions
* Acetyl-CoA <=> Malonyl-CoA. ATP + Acetyl-CoA + HCO3- <=> ADP + Orthophosphate + Malonyl-CoA (R00742, EC 6.4.1.2). Catalysed by acetyl-CoA carboxylase carboxyl transferase subunit alpha: SYK_01840, SYK_07450.
* 2-Hydroxymuconate <=> gamma-Oxalocrotonate (R03966, EC 5.3.2.6). Catalysed by 4-oxalocrotonate tautomerase: SYK_20190, SYK_31370.
* 2-Hydroxy-5-methyl-cis,cis-muconate <=> 2-Oxo-5-methyl-cis-muconate (R05389, EC 5.3.2.6). Catalysed by 4-oxalocrotonate tautomerase: SYK_20190, SYK_31370.
* Oxaloacetate + Acetyl-CoA <=> Citrate. Citrate + CoA <=> Acetyl-CoA + H2O + Oxaloacetate (R00351, EC 2.3.3.1). Catalysed by citrate synthase: gltA_1 (SYK_13180).
* Isocitrate <=> Oxalosuccinate. Isocitrate + NADP+ <=> Oxalosuccinate + NADPH + H+ (R01899, EC 1.1.1.42). Catalysed by isocitrate dehydrogenase: icd.
* Oxalosuccinate <=> 2-Oxoglutarate. Oxalosuccinate <=> 2-Oxoglutarate + CO2 (R00268, EC 1.1.1.42). Catalysed by isocitrate dehydrogenase: icd.
* 2-Oxoglutarate <=> L-Glutamate. L-Glutamate + NADP+ + H2O <=> 2-Oxoglutarate + Ammonia + NADPH + H+ (R00248, EC 1.4.1.13). Catalysed by glutamate synthase (NADPH) large chain: SYK_09400; glutamate synthase (NADPH) small chain: SYK_07350, gltA_2 (SYK_26090).
* L-Lysine <=> D-Lysine (R00460, EC 5.1.1.10). Catalysed by amino-acid racemase: SYK_12230.
* Glycine <=> L-Serine. 5,10-Methylenetetrahydrofolate + Glycine + H2O <=> Tetrahydrofolate + L-Serine (R00945, EC 2.1.2.1). Catalysed by glycine hydroxymethyltransferase: glyA (SYK_17910).
* 2-Phospho-D-glycerate <=> Phosphoenolpyruvate. 2-Phospho-D-glycerate <=> Phosphoenolpyruvate + H2O (R00658, EC 4.2.1.11). Catalysed by enolase 1/2/3: eno (SYK_24670).
* Phenylacetic acid <=> Phenylacetyl-CoA. ATP + Phenylacetic acid + CoA <=> AMP + Diphosphate + Phenylacetyl-CoA (R02539, EC 6.2.1.30). Catalysed by phenylacetate-CoA ligase: paaK-2 (SYK_03790), paaK-1 (SYK_31630).
* CO2 <=> Formylmethanofuran. Formylmethanofuran + 2 Oxidized ferredoxin + H2O <=> Methanofuran + 2 Reduced ferredoxin + CO2 + 2 H+ (R03015, EC 1.2.7.12). Catalysed by formylmethanofuran dehydrogenase subunit E: SYK_00920, SYK_13290, SYK_15920, SYK_20480, SYK_28980.
* Coenzyme M 7-mercaptoheptanoylthreonine-phosphate heterodisulfide <=> Coenzyme B + Coenzyme M. Coenzyme B + Coenzyme M + 2 Oxidized ferredoxin <=> Coenzyme M 7-mercaptoheptanoylthreonine-phosphate heterodisulfide + 2 Reduced ferredoxin + 2 H+ (R11931, EC 1.8.7.3). Catalysed by heterodisulfide reductase subunit A2: SYK_07320; heterodisulfide reductase subunit B2: SYK_07270; heterodisulfide reductase subunit C2: SYK_07280.
* Coenzyme M 7-mercaptoheptanoylthreonine-phosphate heterodisulfide <=> Coenzyme B + Coenzyme M. Coenzyme B + Coenzyme M + 2 Coenzyme F420 + 2 Reduced ferredoxin + 2 H+ <=> Coenzyme M 7-mercaptoheptanoylthreonine-phosphate heterodisulfide + 2 Reduced coenzyme F420 + 2 Oxidized ferredoxin (R11928, EC 1.8.98.4). Catalysed by heterodisulfide reductase subunit A2: SYK_07320; heterodisulfide reductase subunit B2: SYK_07270; heterodisulfide reductase subunit C2: SYK_07280.
* Coenzyme M 7-mercaptoheptanoylthreonine-phosphate heterodisulfide <=> Coenzyme B + Coenzyme M. Coenzyme B + Coenzyme M + 2 Reduced ferredoxin + 2 H+ <=> Coenzyme M 7-mercaptoheptanoylthreonine-phosphate heterodisulfide + 2 Oxidized ferredoxin + 2 Hydrogen (R11943, EC 1.8.98.5). Catalysed by heterodisulfide reductase subunit A2: SYK_07320; heterodisulfide reductase subunit B2: SYK_07270; heterodisulfide reductase subunit C2: SYK_07280; F420-non-reducing hydrogenase iron-sulfur subunit: mvhD (SYK_07310).
* Coenzyme M 7-mercaptoheptanoylthreonine-phosphate heterodisulfide <=> Coenzyme B + Coenzyme M. Coenzyme B + Coenzyme M + 2 Reduced ferredoxin + 2 CO2 + 2 H+ <=> Coenzyme M 7-mercaptoheptanoylthreonine-phosphate heterodisulfide + 2 Oxidized ferredoxin + 2 Formate (R11944, EC 1.8.98.6). Catalysed by formate dehydrogenase (coenzyme F420) beta subunit: SYK_07300; heterodisulfide reductase subunit A2: SYK_07320; heterodisulfide reductase subunit B2: SYK_07270; heterodisulfide reductase subunit C2: SYK_07280; F420-non-reducing hydrogenase iron-sulfur subunit: mvhD.
* Acetate <=> Acetyl-CoA. ATP + Acetate + CoA <=> AMP + Diphosphate + Acetyl-CoA (R00235, EC 6.2.1.1). Catalysed by acetyl-CoA synthetase: acs (SYK_26140), acsA (SYK_26450), SYK_27270.
* D-Glyceraldehyde <=> D-Glycerate. D-Glyceraldehyde + H2O + Oxidized ferredoxin <=> D-Glycerate + H+ + Reduced ferredoxin (R08571, EC 1.2.7.5). Catalysed by aldehyde:ferredoxin oxidoreductase: aor (SYK_08690), SYK_11680, aorA (SYK_18690), SYK_23890.
* L-Aspartate <=> 4-Phospho-L-aspartate. ATP + L-Aspartate <=> ADP + 4-Phospho-L-aspartate (R00480, EC 2.7.2.4). Catalysed by aspartate kinase: SYK_04360.
* 4-Phospho-L-aspartate <=> L-Aspartate 4-semialdehyde. L-Aspartate 4-semialdehyde + Orthophosphate + NADP+ <=> 4-Phospho-L-aspartate + NADPH + H+ (R02291, EC 1.2.1.11). Catalysed by aspartate-semialdehyde dehydrogenase: asd (SYK_08830).
* D-Fructose 6-phosphate <=> D-Fructose 1,6-bisphosphate. ATP + D-Fructose 6-phosphate <=> ADP + D-Fructose 1,6-bisphosphate (R00756, EC 2.7.1.11). Catalysed by 6-phosphofructokinase 1: pfkA_1 (SYK_21150), pfkA_2 (SYK_23080).
* (S)-Malate <=> Pyruvate + CO2. (S)-Malate + NADP+ <=> Pyruvate + CO2 + NADPH + H+ (R00216, EC 1.1.1.40). Catalysed by malate dehydrogenase (oxaloacetate-decarboxylating)(NADP+): SYK_05570, SYK_19880.
* Hydroxylamine <=> Nitrite. Hydroxylamine + H2O + 4 Ferricytochrome c <=> Nitrite + 4 Ferrocytochrome c + 5 H+ (R10164, EC 1.7.2.6). Catalysed by hydroxylamine dehydrogenase: SYK_29610.
* Acetate <=> Acetyl-CoA. ATP + Acetate + CoA <=> ADP + Acetyl-CoA + Orthophosphate (R00229, EC 6.2.1.13). Catalysed by acetate---CoA ligase (ADP-forming): SYK_15410, SYK_27620, SYK_31360.
* Acetylene <=> Ethylene. Acetylene + Reduced ferredoxin + 2 H+ + ATP + H2O <=> Ethylene + Oxidized ferredoxin + ADP + Orthophosphate (R05496, EC 1.18.6.1). Catalysed by nitrogenase iron protein NifH: nifH (SYK_14430); nitrogenase molybdenum-iron protein beta chain: SYK_14440.
* Glycolate <=> Glyoxylate. Glycolate + Oxygen <=> Glyoxylate + Hydrogen peroxide (R00475, EC 1.1.3.15). Catalysed by glycolate dehydrogenase FAD-linked subunit: glcD (SYK_11500), SYK_19220; glycolate dehydrogenase iron-sulfur subunit: SYK_11510.
* Glycolate <=> Glyoxylate. Glycolate + Acceptor <=> Glyoxylate + Reduced acceptor (R00476, EC 1.1.99.14). Catalysed by glycolate dehydrogenase FAD-linked subunit: glcD, SYK_19220; glycolate dehydrogenase iron-sulfur subunit: SYK_11510.
* Pyruvate <=> Phosphoenolpyruvate. ATP + Pyruvate <=> ADP + Phosphoenolpyruvate (R00200, EC 2.7.1.40). Catalysed by pyruvate kinase: pyk (SYK_17720).
* Pyruvate <=> Acetyl-CoA. Pyruvate + CoA + NAD+ <=> Acetyl-CoA + CO2 + NADH + H+ (R00209, EC 1.2.1.104). Catalysed by dihydrolipoyl dehydrogenase: lpdA (SYK_00250).
* L-Glutamate <=> L-Glutamine. 2 L-Glutamate + NADP+ <=> L-Glutamine + 2-Oxoglutarate + NADPH + H+ (R00114, EC 1.4.1.13). Catalysed by glutamate synthase (NADPH) large chain: SYK_09400; glutamate synthase (NADPH) small chain: SYK_07350, gltA_2.
* L-Glutamate <=> 2-Oxoglutarate. L-Glutamate + NAD+ + H2O <=> 2-Oxoglutarate + Ammonia + NADH + H+ (R00243, EC 1.4.1.2). Catalysed by glutamate dehydrogenase: SYK_10630.
* 2-Oxoglutarate <=> Succinyl-CoA. 2-Oxoglutarate + CoA + NAD+ <=> Succinyl-CoA + CO2 + NADH + H+ (R08549, EC 1.2.1.105). Catalysed by dihydrolipoyl dehydrogenase: lpdA.
* L-Glutamate <=> L-Glutamyl-tRNA(Glu). tRNA(Glu) + L-Glutamate + ATP <=> L-Glutamyl-tRNA(Glu) + Diphosphate + AMP (R05578, EC 6.1.1.17). Catalysed by glutamyl-tRNA synthetase: gltX (SYK_18020).
* L-Glutamyl-tRNA(Glu) <=> (S)-4-Amino-5-oxopentanoate. L-Glutamyl-tRNA(Glu) + NADPH + H+ <=> (S)-4-Amino-5-oxopentanoate + tRNA(Glu) + NADP+ (R04109, EC 1.2.1.70). Catalysed by glutamyl-tRNA reductase: hemA (SYK_05850).
* (S)-4-Amino-5-oxopentanoate <=> 5-Aminolevulinate. 5-Aminolevulinate <=> (S)-4-Amino-5-oxopentanoate (R02272, EC 5.4.3.8). Catalysed by glutamate-1-semialdehyde 2,1-aminomutase: hemL (SYK_19540).
* 5-Aminolevulinate <=> Porphobilinogen. 2 5-Aminolevulinate <=> Porphobilinogen + 2 H2O (R00036, EC 4.2.1.24). Catalysed by porphobilinogen synthase: hemB (SYK_34490).
* Porphobilinogen <=> Hydroxymethylbilane. 4 Porphobilinogen + H2O <=> Hydroxymethylbilane + 4 Ammonia (R00084, EC 2.5.1.61). Catalysed by hydroxymethylbilane synthase: hemC (SYK_18380).
* Hydroxymethylbilane <=> Uroporphyrinogen III. Hydroxymethylbilane <=> Uroporphyrinogen III + H2O (R03165, EC 4.2.1.75). Catalysed by uroporphyrinogen III methyltransferase / synthase: SYK_19790.
* Uroporphyrinogen III <=> Precorrin 2. 2 S-Adenosyl-L-methionine + Uroporphyrinogen III <=> 2 S-Adenosyl-L-homocysteine + Precorrin 2 (R03194, EC 2.1.1.107). Catalysed by uroporphyrinogen III methyltransferase / synthase: SYK_19790.
* Glycerone phosphate <=> Methylglyoxal. Glycerone phosphate <=> Methylglyoxal + Orthophosphate (R01016, EC 4.2.3.3). Catalysed by methylglyoxal synthase: mgsA (SYK_15360).
* D-Ribose 5-phosphate <=> 5-Phospho-alpha-D-ribose 1-diphosphate. ATP + D-Ribose 5-phosphate <=> AMP + 5-Phospho-alpha-D-ribose 1-diphosphate (R01049, EC 2.7.6.1). Catalysed by ribose-phosphate pyrophosphokinase: prsA (SYK_31500).
* L-Serine <=> O-Acetyl-L-serine. L-Serine + Acetyl-CoA <=> O-Acetyl-L-serine + CoA (R00586, EC 2.3.1.30). Catalysed by serine O-acetyltransferase: cysE (SYK_04730).
* Hydrogen sulfide + O-Acetyl-L-serine <=> Acetate + L-Cysteine. O-Acetyl-L-serine + Hydrogen sulfide <=> L-Cysteine + Acetate (R00897, EC 2.5.1.47). Catalysed by cysteine synthase: cysK (SYK_04740).
* L-Serine <=> 5,10-Methylenetetrahydromethanopterin. L-Serine + 5,6,7,8-Tetrahydromethanopterin <=> 5,10-Methylenetetrahydromethanopterin + Glycine + H2O (R09099, EC 2.1.2.1). Catalysed by glycine hydroxymethyltransferase: glyA.
* 2-Phospho-D-glycerate <=> 3-Phospho-D-glycerate (R01518, EC 5.4.2.11, 5.4.2.12). Catalysed by 2,3-bisphosphoglycerate-independent phosphoglycerate mutase: gpmI (SYK_03820); 2,3-bisphosphoglycerate-dependent phosphoglycerate mutase: SYK_23370; 2,3-bisphosphoglycerate-independent phosphoglycerate mutase: SYK_07580.
* alpha-D-Glucose 6-phosphate <=> beta-D-Fructose 6-phosphate (R02740, EC 5.3.1.9). Catalysed by glucose-6-phosphate isomerase: pgi.
* 4-Hydroxybenzoate <=> Phenol. 4-Hydroxybenzoate <=> Phenol + CO2 (R01238, EC 4.1.1.61). Catalysed by flavin prenyltransferase: ubiX_1 (SYK_10700), ubiX_2 (SYK_15380).
* Formate <=> CO2. Formate + NAD+ <=> H+ + CO2 + NADH (R00519, EC 1.17.1.9). Catalysed by formate dehydrogenase major subunit: fdnG-1 (SYK_25450), fdnG-3 (SYK_29000), fdhA (SYK_30420); formate dehydrogenase iron-sulfur subunit: SYK_01420, SYK_25460, SYK_29010, SYK_30410; formate dehydrogenase subunit gamma: fdoI (SYK_26210).
* Formate <=> CO2. Formate + Coenzyme F420 <=> CO2 + Reduced coenzyme F420 (R10797, EC 1.17.98.3). Catalysed by formate dehydrogenase (coenzyme F420) beta subunit: SYK_07300.
* Formylmethanofuran <=> Formate. Formylmethanofuran + H2O <=> Formate + Methanofuran (R08060, EC 1.2.7.12). Catalysed by formylmethanofuran dehydrogenase subunit E: SYK_00920, SYK_13290, SYK_15920, SYK_20480, SYK_28980.
* L-Aspartate 4-semialdehyde <=> (2S,4S)-4-Hydroxy-2,3,4,5-tetrahydrodipicolinate. L-Aspartate 4-semialdehyde + Pyruvate <=> (2S,4S)-4-Hydroxy-2,3,4,5-tetrahydrodipicolinate + H2O (R10147, EC 4.3.3.7). Catalysed by 4-hydroxy-tetrahydrodipicolinate synthase: dapA (SYK_06340).
* Xanthine <=> Urate. Xanthine + NAD+ + H2O <=> Urate + NADH + H+ (R02103, EC 1.17.1.4). Catalysed by xanthine dehydrogenase molybdenum-binding subunit: SYK_15090; xanthine dehydrogenase YagS FAD-binding subunit: SYK_15100.
* Ammonia <=> L-Glutamine. ATP + L-Glutamate + Ammonia <=> ADP + Orthophosphate + L-Glutamine (R00253, EC 6.3.1.2). Catalysed by glutamine synthetase: glnA (SYK_23710), glnN (SYK_29170).
* Dimethyl sulfide <=> Dimethyl sulfoxide. Dimethyl sulfide + Menaquinone + H2O <=> Dimethyl sulfoxide + Menaquinol (R09501, EC 1.8.5.3). Catalysed by anaerobic dimethyl sulfoxide reductase subunit A: SYK_00950.
* 3'-Phosphoadenylyl sulfate <=> Adenylyl sulfate. 3'-Phosphoadenylyl sulfate + H2O <=> Adenylyl sulfate + Orthophosphate (R00508, EC 3.1.3.7). Catalysed by bifunctional oligoribonuclease and PAP phosphatase NrnA: SYK_00420.
* Nitrogen <=> Ammonia. 16 ATP + Nitrogen + 8 Reduced ferredoxin + 8 H+ + 16 H2O <=> 16 Orthophosphate + 16 ADP + 8 Oxidized ferredoxin + 2 Ammonia + Hydrogen (R05185, EC 1.18.6.1). Catalysed by nitrogenase iron protein NifH: nifH; nitrogenase molybdenum-iron protein beta chain: SYK_14440.
* Thiosulfate <=> Hydrogen sulfide. Thiosulfate + Menaquinol <=> Sulfite + Hydrogen sulfide + Menaquinone (R10149, EC 1.8.5.5). Catalysed by thiosulfate reductase / polysulfide reductase chain A: SYK_14370, SYK_14810, SYK_22390, SYK_26190.
* D-Glucose 1-phosphate <=> UDP-glucose. UTP + D-Glucose 1-phosphate <=> Diphosphate + UDP-glucose (R00289, EC 2.7.7.9). Catalysed by UTP--glucose-1-phosphate uridylyltransferase: galU (SYK_10460).
* UDP-glucose <=> UDP-glucuronate. UDP-glucose + H2O + 2 NAD+ <=> UDP-glucuronate + 2 NADH + 2 H+ (R00286, EC 1.1.1.22). Catalysed by UDPglucose 6-dehydrogenase: ugd (SYK_04420).
* Trithionate <=> HSO3-. Trithionate + HO- + NAD+ + 2 H2O <=> 3 HSO3- + NADH + H+ (R00295, EC 1.8.1.22). Catalysed by dissimilatory sulfite reductase alpha subunit: dsvA; dissimilatory sulfite reductase beta subunit: dsvB.
* O-Phospho-L-serine <=> L-Serine. O-Phospho-L-serine + H2O <=> L-Serine + Orthophosphate (R00582, EC 3.1.3.3). Catalysed by phosphoserine phosphatase: SYK_20410.
* Ethanol <=> Acetaldehyde. Ethanol + NADP+ <=> Acetaldehyde + NADPH + H+ (R00746, EC 1.1.1.2). Catalysed by alcohol dehydrogenase (NADP+): SYK_15770.
* Ethanol <=> Acetaldehyde. Ethanol + NAD+ <=> Acetaldehyde + NADH + H+ (R00754, EC 1.1.1.1). Catalysed by alcohol dehydrogenase: SYK_08120.
* D-Fructose 1-phosphate <=> Glycerone phosphate. D-Fructose 1-phosphate <=> Glycerone phosphate + D-Glyceraldehyde (R02568, EC 4.1.2.13). Catalysed by fructose-bisphosphate aldolase, class II: SYK_17250; fructose-bisphosphate aldolase, class I: aroA'_2; fructose-bisphosphate aldolase / 2-amino-3,7-dideoxy-D-threo-hept-6-ulosonate synthase: aroA'_1, aroA'_3.
* alpha-D-Glucose <=> beta-D-Glucose (R01602, EC 5.1.3.3). Catalysed by aldose 1-epimerase: galM (SYK_29250).
* beta-D-Glucose <=> beta-D-Glucose 6-phosphate. ATP + beta-D-Glucose <=> ADP + beta-D-Glucose 6-phosphate (R01600, EC 2.7.1.2). Catalysed by glucokinase: SYK_07700.
* alpha-D-Glucose <=> alpha-D-Glucose 6-phosphate. ATP + alpha-D-Glucose <=> ADP + alpha-D-Glucose 6-phosphate (R01786, EC 2.7.1.2). Catalysed by glucokinase: SYK_07700.
* D-Glucose 1-phosphate <=> alpha-D-Glucose 6-phosphate (R00959, EC 5.4.2.2). Catalysed by phosphomannomutase / phosphoglucomutase: SYK_12150.
* Benzoyl phosphate <=> Benzoate. Benzoyl phosphate + H2O <=> Benzoate + Orthophosphate (R01421, EC 3.6.1.7). Catalysed by acylphosphatase: SYK_16980, SYK_18330.
* O-Phospho-L-homoserine <=> L-Threonine. O-Phospho-L-homoserine + H2O <=> L-Threonine + Orthophosphate (R01466, EC 4.2.3.1). Catalysed by threonine synthase: thrC (SYK_10830).
* L-Threonine <=> Glycine. L-Threonine <=> Glycine + Acetaldehyde (R00751, EC 4.1.2.48). Catalysed by threonine aldolase: ltaE (SYK_32370).
* L-Homoserine <=> L-Aspartate 4-semialdehyde. L-Homoserine + NAD+ <=> L-Aspartate 4-semialdehyde + NADH + H+ (R01773, EC 1.1.1.3). Catalysed by homoserine dehydrogenase: hom (SYK_07570).
* L-Homoserine <=> L-Aspartate 4-semialdehyde. L-Homoserine + NADP+ <=> L-Aspartate 4-semialdehyde + NADPH + H+ (R01775, EC 1.1.1.3). Catalysed by homoserine dehydrogenase: hom.
* L-Homoserine <=> O-Succinyl-L-homoserine. Succinyl-CoA + L-Homoserine <=> CoA + O-Succinyl-L-homoserine (R01777, EC 2.3.1.46). Catalysed by homoserine O-acetyltransferase/O-succinyltransferase: metX (SYK_24990).
* Trimethylamine N-oxide <=> Trimethylamine. Trimethylamine + 2 Ferricytochrome c + H2O <=> Trimethylamine N-oxide + 2 Ferrocytochrome c + 2 H+ (R02560, EC 1.7.2.3). Catalysed by trimethylamine-N-oxide reductase (cytochrome c): SYK_01010.
* 6-Hydroxyhexanoic acid <=> Adipate semialdehyde. 6-Hydroxyhexanoic acid + NADP+ <=> Adipate semialdehyde + NADPH + H+ (R05231, EC 1.1.1.2). Catalysed by alcohol dehydrogenase (NADP+): SYK_15770.
* N-Succinyl-LL-2,6-diaminoheptanedioate <=> LL-2,6-Diaminoheptanedioate. N-Succinyl-LL-2,6-diaminoheptanedioate + H2O <=> Succinate + LL-2,6-Diaminoheptanedioate (R02734, EC 3.5.1.18). Catalysed by succinyl-diaminopimelate desuccinylase: SYK_06250.
* LL-2,6-Diaminoheptanedioate <=> meso-2,6-Diaminoheptanedioate (R02735, EC 5.1.1.7). Catalysed by diaminopimelate epimerase: dapF (SYK_26580).
* meso-2,6-Diaminoheptanedioate <=> L-Lysine. meso-2,6-Diaminoheptanedioate <=> L-Lysine + CO2 (R00451, EC 4.1.1.20). Catalysed by diaminopimelate decarboxylase: lysA-1 (SYK_05780).
* D-Allose 6-phosphate <=> D-Allulose 6-phosphate (R09030, EC 5.3.1.6). Catalysed by ribose 5-phosphate isomerase B: SYK_24780.
* 2,3,4,5-Tetrahydrodipicolinate <=> (2S,4S)-4-Hydroxy-2,3,4,5-tetrahydrodipicolinate. 2,3,4,5-Tetrahydrodipicolinate + NAD+ + H2O <=> (2S,4S)-4-Hydroxy-2,3,4,5-tetrahydrodipicolinate + NADH + H+ (R04198, EC 1.17.1.8). Catalysed by 4-hydroxy-tetrahydrodipicolinate reductase: dapB (SYK_03740).
* 2,3,4,5-Tetrahydrodipicolinate <=> (2S,4S)-4-Hydroxy-2,3,4,5-tetrahydrodipicolinate. 2,3,4,5-Tetrahydrodipicolinate + NADP+ + H2O <=> (2S,4S)-4-Hydroxy-2,3,4,5-tetrahydrodipicolinate + NADPH + H+ (R04199, EC 1.17.1.8). Catalysed by 4-hydroxy-tetrahydrodipicolinate reductase: dapB.
* N-Succinyl-LL-2,6-diaminoheptanedioate <=> N-Succinyl-2-L-amino-6-oxoheptanedioate. N-Succinyl-LL-2,6-diaminoheptanedioate + 2-Oxoglutarate <=> N-Succinyl-2-L-amino-6-oxoheptanedioate + L-Glutamate (R04475, EC 2.6.1.17). Catalysed by acetylornithine/N-succinyldiaminopimelate aminotransferase: argD (SYK_05990).
* trans-3-Chloro-2-propene-1-ol <=> trans-3-Chloroallyl aldehyde. trans-3-Chloro-2-propene-1-ol + NAD+ <=> trans-3-Chloroallyl aldehyde + NADH + H+ (R05233, EC 1.1.1.1). Catalysed by alcohol dehydrogenase: SYK_08120.
* cis-3-Chloro-2-propene-1-ol <=> cis-3-Chloroallyl aldehyde. cis-3-Chloro-2-propene-1-ol + NAD+ <=> cis-3-Chloroallyl aldehyde + NADH + H+ (R05234, EC 1.1.1.1). Catalysed by alcohol dehydrogenase: SYK_08120.
* 1-Hydroxymethylnaphthalene <=> 1-Naphthaldehyde. 1-Hydroxymethylnaphthalene + NAD+ <=> 1-Naphthaldehyde + NADH + H+ (R06917, EC 1.1.1.1). Catalysed by alcohol dehydrogenase: SYK_08120.
* (2-Naphthyl)methanol <=> 2-Naphthaldehyde. (2-Naphthyl)methanol + NAD+ <=> 2-Naphthaldehyde + NADH + H+ (R06927, EC 1.1.1.1). Catalysed by alcohol dehydrogenase: SYK_08120.
* Phenylacetonitrile <=> Phenylacetic acid. Phenylacetonitrile + 2 H2O <=> Phenylacetic acid + Ammonia (R07855, EC 3.5.5.1). Catalysed by nitrilase: SYK_29730.
* Benzonitrile <=> Benzoate. Benzonitrile + 2 H2O <=> Benzoate + Ammonia (R05591, EC 3.5.5.1). Catalysed by nitrilase: SYK_29730.
* 2,4-Diamino-6-nitrotoluene <=> 2,4-Diamino-6-hydroxylaminotoluene (R08034, EC 1.2.7.4). Catalysed by anaerobic carbon-monoxide dehydrogenase iron sulfur subunit: SYK_05950; anaerobic carbon-monoxide dehydrogenase catalytic subunit: cooS.
* 2,4-Diamino-6-hydroxylaminotoluene <=> 2,4,6-Triaminotoluene (R08035, EC 1.8.1.22). Catalysed by dissimilatory sulfite reductase alpha subunit: dsvA; dissimilatory sulfite reductase beta subunit: dsvB.

## Other genes on the map
* bcpA (SYK_15350): carboxyvinyl-carboxyphosphonate phosphorylmutase [K03417; EC 4.1.3.30]
* SYK_00990: cytochrome c-type protein [K03532]
* torD (SYK_01000): chaperone protein TorD [K03533]

## Modules complete in this genome
* Pentose phosphate pathway, non-oxidative phase, fructose-6P => ribose-5P (M00007)
* Phosphate acetyltransferase-acetate kinase pathway, acetyl-CoA => acetate (M00579)
* Dissimilatory sulfate reduction, sulfate => H2S (M00596)
